43771.9 (emmamglass/Bacterial_Pathogens_GENRE_Database): Biosynthesis of 12-, 14- and 16-membered macrolides
Organism: Corynebacterium urealyticum
3 reactions and 1 gene.
The model file names no subsystems; reactions are grouped by the subsystem or pathway that their identifiers have in BiGG, VMH, KEGG or MetaCyc, so a group may be only a fragment of its pathway.

reaction | equation | compartment | EC | gene rule | PMID
rxn04365 | Megalomicin A => Megalomicin C1 | cytosol | - | ag:AAG13909 | -
rxn04366 | Megalomicin A <=> Megalomicin C2 | cytosol | - | ag:AAG13909 | -
rxn04364 | Megalomicin A => Megalomicin B | cytosol | - | ag:AAG13909 | -